One subsystem of AGORA2 Shigella flexneri K 304, a genome-scale metabolic model of Shigella flexneri K 304, version 2.01: 3 reactions and 2 genes.

1. 6, 7-Dihydropteridine Reductase, EC 1.5.1.34
   6,7-dihydrobiopterin + H+ + NADH → NAD+ + 5,6,7,8-tetrahydrobiopterin  (cytosol)
   Genes: SFK304_RS03090
   MetaNetX MNXR97436

2. GTP Cyclohydrolase I, EC 3.5.4.16
   GTP + H2O → 7,8-dihydroneopterin 3-triphosphate(4-) + Formate + H+  (cytosol)
   Genes: 766149.3.2897_1.peg
   Rhea 17476; KEGG R00424; MetaNetX MNXR100453

3. NADPH:6, 7-Dihydropteridine Oxidoreductase Ec:1.5.1.34
   6,7-dihydrobiopterin + H+ + NADPH → NADP+ + 5,6,7,8-tetrahydrobiopterin  (cytosol)
   Genes: SFK304_RS03090
   MetaNetX MNXR105334

Subsystem: Tetrahydrobiopterin metabolism